Lactobacillus panis DSM 6035 (Tjmoutinho/Lactobacillus): alpha-Linolenic acid metabolism
Organism: Limosilactobacillus panis DSM 6035
3 reactions and 1 gene.
The model file names no subsystems; reactions are grouped by the subsystem or pathway that their identifiers have in BiGG, VMH, KEGG or MetaCyc, so a group may be only a fragment of its pathway.

1. rxn07680, EC 1.1.1.211, 1.1.1.35
   NAD + 3-Hydroxy-OPC8-CoA <=> NADH + H+ + 3-Oxo-OPC8-CoA  (cytosol)
   Genes: 1423782_._4_._peg_._612

2. rxn07688, EC 1.1.1.211, 1.1.1.35
   NAD + 3-Hydroxy-OPC4-CoA <=> NADH + H+ + 3-Oxo-OPC4-CoA  (cytosol)
   Genes: 1423782_._4_._peg_._612

3. rxn07684, EC 1.1.1.211, 1.1.1.35
   NAD + 3-Hydroxy-OPC6-CoA <=> NADH + H+ + 3-Oxo-OPC6-CoA  (cytosol)
   Genes: 1423782_._4_._peg_._612